De Novo Triacylglycerol Biosynthesis TG(a-21:0/10:0/i-18:0) (SMP0037888, PW038792)

Organism: Homo sapiens
Category: Metabolic

Summary
A triglyceride (TG, triacylglycerol, TAG, or triacylglyceride) is an ester derived from glycerol and three fatty acids. Triglycerides are the main constituents of body fat in humans and other animals, as well as vegetable fat. They are also present in the blood to enable the bidirectional transference of adipose fat and blood glucose from the liver, and are a major component of human skin oils. (Wikipedia) De novo biosynthesis of triglycerides is also known as the phosphatidic acid pathway, and it is mainly associated with the liver and adipose tissue. All membrane-localized enzymes are coloured dark green in the image. First, dihydroxyacetone phosphate (or glycerone phosphate) from glycolysis is used by the cytosolic enzyme glycerol-3-phosphate dehydrogenase [NAD(+)] to synthesize sn-glycerol 3-phosphate. Second, the mitochondrial outer membrane enzyme glycerol-3-phosphate acyltransferase esterifies an acyl-group to the sn-1 position of sn-glycerol 3-phosphate to form 1-acyl-sn-glycerol 3-phosphate (lysophosphatidic acid or LPA). The next three steps are localized to the endoplasmic reticulum membrane. The enzyme 1-acyl-sn-glycerol-3-phosphate acyltransferase converts LPA into phosphatidic acid (1,2-diacyl-sn-glycerol 3-phosphate) by esterifying an acyl-group to the sn-2 position of the glycerol backbone. Next, magnesium-dependent phosphatidate phosphatase catalyzes the conversion of phosphatidic acid into diacylglycerol. Last, the enzyme diacylglycerol O-acyltransferase synthesizes triacylglycerol from diacylglycerol and a fatty acyl-CoA.

Reactions and transport
1. NADH + Dihydroxyacetone phosphate + Hydrogen Ion => NAD + Glycerol 3-phosphate; catalyst: Glycerol-3-phosphate dehydrogenase [NAD(+)], cytoplasmic (GPD1)
2. Anteisoheneicosanoyl-CoA + Glycerol 3-phosphate => Coenzyme A + LPA(a-21:0/0:0); catalyst: Glycerol-3-phosphate acyltransferase 1, mitochondrial (GPAM)
3. LPA(a-21:0/0:0) + Decanoyl-CoA => Coenzyme A + PA(a-21:0/10:0); catalyst: 1-acyl-sn-glycerol-3-phosphate acyltransferase alpha (AGPAT1)
4. Water + PA(a-21:0/10:0) => DG(a-21:0/10:0/0:0) + Phosphate; catalyst: Phosphatidate phosphatase LPIN1 (LPIN1)
5. Isooctadecanoyl-CoA + DG(a-21:0/10:0/0:0) => Coenzyme A + TG(a-21:0/10:0/i-18:0); catalyst: Diacylglycerol O-acyltransferase 1 (DGAT1)

Linked pathways
Glycolysis via Dihydroxyacetone phosphate

Proteins
Glycerol-3-phosphate acyltransferase 1, mitochondrial (GPAM, Q9HCL2); Glycerol-3-phosphate dehydrogenase [NAD(+)], cytoplasmic (GPD1, P21695); 1-acyl-sn-glycerol-3-phosphate acyltransferase alpha (AGPAT1, Q99943); Diacylglycerol O-acyltransferase 1 (DGAT1, O75907); Phosphatidate phosphatase LPIN1 (LPIN1, Q14693)

Metabolites
Anteisoheneicosanoyl-CoA; Coenzyme A; DG(a-21:0/10:0/0:0); Decanoyl-CoA; Dihydroxyacetone phosphate; Glycerol 3-phosphate; Hydrogen Ion; Isooctadecanoyl-CoA; LPA(a-21:0/0:0); NAD; NADH; PA(a-21:0/10:0); Phosphate; TG(a-21:0/10:0/i-18:0); Water

References
PMID 18238778, PMID 21873652, PMID 16214399, PMID 8944226, PMID 24549054, PMID 7772607, PMID 14702039, PMID 17974005